Methane metabolism in Bifidobacterium animalis subsp. lactis (strain V9)
Subsystem of Path2Models BMID000000140415, a genome-scale metabolic model of Bifidobacterium animalis subsp. lactis (strain V9). It holds 11 reactions and 16 genes.
The model assigns no subsystems; reactions are grouped by the KEGG pathway of their KEGG reaction, so a group may be only a fragment of its pathway. Arrows are two-way because the pipeline did not curate directions.

1. D-fructose-1,6-bisphosphate D-glyceraldehyde-3-phosphate-lyase (glycerone-phosphate-forming) (MNXR2184_i), EC 4.1.2.13
   D-fructofuranose 1,6-bisphosphate(4-) ⇌ D-glyceraldehyde 3-phosphate + glycerone phosphate  (intracellular)
   Genes: BalV_0124

2. 3-Phosphoserine:2-oxoglutarate aminotransferase (MNXR32268_i), EC 2.6.1.52
   2-oxoglutarate + O-phospho-L-serine ⇌ 3-phospho-hydroxypyruvate + L-glutamate  (intracellular)
   Genes: BalV_0433

3. 3-Phospho-D-glycerate:NAD+ 2-oxidoreductase (MNXR4184_i), EC 1.1.1.95
   H(+) + NADH(2-) + 3-phospho-hydroxypyruvate ⇌ 3-phospho-D-glycerate + NAD(+)  (intracellular)
   Genes: BalV_1173

4. 2-Phospho-D-glycerate 2,3-phosphomutase (MNXR4195_i), EC 5.4.2.1, 5.4.2.4
   3-phospho-D-glycerate ⇌ 2-phospho-D-glycerate  (intracellular)
   Genes: BalV_0428 or BalV_0722 or BalV_0725 or BalV_0907 or BalV_1522

5. 2-phospho-D-glycerate hydro-lyase (phosphoenolpyruvate-forming) (MNXR1898_i), EC 4.2.1.11
   H2O + phosphoenolpyruvate ⇌ 2-phospho-D-glycerate  (intracellular)
   Genes: BalV_0979

6. O-phospho-L-serine phosphohydrolase (MNXR4486_i), EC 3.1.3.2, 3.1.3.26, 3.1.3.3, 3.1.3.8
   H2O + O-phospho-L-serine ⇌ L-serine + phosphate  (intracellular)
   Genes: BalV_0612

7. acetyl-CoA:phosphate acetyltransferase (MNXR4502_i), EC 2.3.1.8
   CoA + acetyl phosphate(2-) ⇌ acetyl-CoA(4-) + phosphate  (intracellular)
   Genes: BalV_0937

8. pyruvate:ferredoxin 2-oxidoreductase (CoA-acetylating) (MNXR56605_i), EC 1.2.7.-, 1.2.7.1
   H(+) + CO(2) + reduced ferredoxin + acetyl-CoA(4-) ⇌ CoA + oxidized ferredoxin + pyruvate  (intracellular)
   Genes: BalV_0677 or BalV_1043

9. ATP:pyruvate,water phosphotransferase (MNXR4414_i), EC 2.7.9.2
   H2O + pyruvate + ATP ⇌ 2 H(+) + AMP + phosphoenolpyruvate + phosphate  (intracellular)
   Genes: BalV_0947

10. phosphate:oxaloacetate carboxy-lyase (adding phosphate;phosphoenolpyruvate-forming) (MNXR4381_i), EC 4.1.1.31
   H(+) + oxaloacetate + phosphate ⇌ CO(2) + H2O + phosphoenolpyruvate  (intracellular)
   Genes: BalV_0068

11. ATP:acetate phosphotransferase (MNXR390_i), EC 2.7.2.1, 2.7.2.15
   acetyl phosphate(2-) + ADP ⇌ acetate + ATP  (intracellular)
   Genes: BalV_0938